One subsystem of AGORA 1.03 Prevotella nigrescens ATCC 33563, a genome-scale metabolic model of Prevotella nigrescens ATCC 33563: 11 reactions and 10 genes.

1. acyl-carrier protein synthase, EC 2.7.8.7
   apoprotein + CoA -> acyl carrier protein + H+ + adenosine 3,5-bismonophosphate(4-)  (cytosol)
   Genes: g.28899.CDS.408

2. 2 dehydropantoate formaldehyde lyase 3 methyl 2 oxobutanoate forming
   2-Dehydropantoate <-> 3-methyl-2-oxobutanoate + formaldehyde  (cytosol)
   Genes: g.28899.CDS.986

3. 3-methyl-2-oxobutanoate hydroxymethyltransferase, EC 2.1.2.11
   3-methyl-2-oxobutanoate + H2O + 5,10-Methylenetetrahydrofolate -> 2-Dehydropantoate + 5,6,7,8-Tetrahydrofolate  (cytosol)
   Genes: 997352.4.peg.519

4. 2 dehydropantoate 2 reductase
   2-Dehydropantoate + H+ + NADPH <-> NADP+ + (R)-Pantoate  (cytosol)
   Genes: g.28899.CDS.1462 or g.28899.CDS.1462

5. pantothenate synthase, EC 6.3.2.1
   beta-alanine + ATP + (R)-Pantoate -> AMP + H+ + (R)-Pantothenate + Diphosphate  (cytosol)
   Genes: 997352.4.peg.2282

6. Pantothenate Kinase, EC 2.7.1.33
   ATP + (R)-Pantothenate -> D-4-Phosphopantothenate + ADP + H+  (cytosol)
   Genes: 997352.4.peg.643

7. Phosphopantothenate-Cysteine Ligase, EC 6.3.2, 6.3.2.5
   D-4-Phosphopantothenate + ATP + L-cysteine -> N-((R)-4-Phosphopantothenoyl)-L-cysteine + AMP + H+ + Diphosphate  (cytosol)
   Genes: 997352.4.peg.367

8. Phosphopantothenoylcysteine Decarboxylase, EC 4.1.1.36
   N-((R)-4-Phosphopantothenoyl)-L-cysteine + H+ -> CO2 + Pantetheine 4-phosphate  (cytosol)
   Genes: 997352.4.peg.367

9. Phosphopantetheine Adenylyltransferase (Ec 2.7.7.3)
   ATP + H+ + Pantetheine 4-phosphate -> Dephospho-CoA + Diphosphate  (cytosol)
   Genes: 997352.4.peg.1460

10. Dephospho Coenzyme A Kinase, EC 2.7.1.24
   ATP + Dephospho-CoA -> ADP + CoA + H+  (cytosol)
   Genes: 997352.4.peg.934

11. (R)-4-Phosphopantothenate:L-Cysteine Ligase Ec:6.3.2.5
   D-4-Phosphopantothenate + CTP + L-cysteine -> N-((R)-4-Phosphopantothenoyl)-L-cysteine + CMP + H+ + Diphosphate  (cytosol)
   Genes: g.28899.CDS.197

Subsystem: CoA synthesis